Cardiolipin Biosynthesis CL(i-13:0/i-15:0/i-13:0/18:2(9Z,11Z)) (SMP0057989, PW058914)

Organism: Homo sapiens
Category: Disease

Summary:
Cardiolipin (CL) is an important component of the inner mitochondrial membrane where it constitutes about 20% of the total lipid composition. It is essential for the optimal function of numerous enzymes that are involved in mitochondrial energy metabolism. (Wikipedia) Cardiolipin biosynthesis occurs mainly in the mitochondria, but there also exists an alternative synthesis route for CDP-diacylglycerol that takes place in the endoplasmic reticulum. This second route may supplement this pathway. All membrane-localized enzymes are coloured dark green in the image. First, dihydroxyacetone phosphate (or glycerone phosphate) from glycolysis is used by the cytosolic enzyme glycerol-3-phosphate dehydrogenase [NAD(+)] to synthesize sn-glycerol 3-phosphate. Second, the mitochondrial outer membrane enzyme glycerol-3-phosphate acyltransferase esterifies an acyl-group to the sn-1 position of sn-glycerol 3-phosphate to form 1-acyl-sn-glycerol 3-phosphate (lysophosphatidic acid or LPA). Third, the enzyme 1-acyl-sn-glycerol-3-phosphate acyltransferase converts LPA into phosphatidic acid (PA or 1,2-diacyl-sn-glycerol 3-phosphate) by esterifying an acyl-group to the sn-2 position of the glycerol backbone. PA is then transferred to the inner mitochondrial membrane to continue cardiolipin synthesis. Fourth, magnesium-dependent phosphatidate cytidylyltransferase catalyzes the conversion of PA into CDP-diacylglycerol. Fifth, CDP-diacylglycerol--glycerol-3-phosphate 3-phosphatidyltransferase synthesizes phosphatidylglycerophosphate (PGP). Sixth, phosphatidylglycerophosphatase and protein-tyrosine phosphatase dephosphorylates PGP to form phosphatidylglycerol (PG). Last, cardiolipin synthase catalyzes the synthesis of cardiolipin by transferring a phosphatidyl group from a second CDP-diacylglycerol to PG. It requires a divalent metal cation cofactor. Newly synthesized cardiolipins undergo remodeling, a process carried out by the enzyme tafazzin. A mutated tafazzin gene disrupts this post-synthetic remodeling and causes Barth syndrome (BTHS), an X-linked human disease (PMID: 16973164). BTHS patients seem to lack acyl specificity and consequently, many potential cardiolipin species can exist (PMID: 16226238).

Reactions:
1. NADH + Dihydroxyacetone phosphate + Hydrogen Ion => NAD + Glycerol 3-phosphate; catalysed by Glycerol-3-phosphate dehydrogenase [NAD(+)], cytoplasmic (GPD1)
2. Isotridecanoyl-CoA + Glycerol 3-phosphate => Coenzyme A + LPA(i-13:0/0:0); catalysed by Glycerol-3-phosphate acyltransferase 1, mitochondrial (GPAM)
3. LPA(i-13:0/0:0) + Isopentadecanoyl-CoA => Coenzyme A + PA(i-13:0/i-15:0); catalysed by 1-acyl-sn-glycerol-3-phosphate acyltransferase epsilon (AGPAT5)
4. PA(i-13:0/i-15:0) + Cytidine triphosphate => CDP-DG(i-13:0/i-15:0) + Pyrophosphate; catalysed by Phosphatidate cytidylyltransferase 2 (CDS2); EC 2.7.7.41
5. CDP-DG(i-13:0/i-15:0) + Glycerol 3-phosphate => Cytidine monophosphate + PGP(i-13:0/i-15:0); catalysed by CDP-diacylglycerol--glycerol-3-phosphate 3-phosphatidyltransferase, mitochondrial (PGS1); EC 2.7.8.5
6. Water + PGP(i-13:0/i-15:0) => PG(i-13:0/i-15:0) + Phosphate; catalysed by Phosphatidylglycerophosphatase and protein-tyrosine phosphatase 1 (PTPMT1)
7. PG(i-13:0/i-15:0) + CDP-DG(i-13:0/18:2(9Z,11Z)) => Cytidine monophosphate + CL(i-13:0/i-15:0/i-13:0/18:2(9Z,11Z)); catalysed by Cardiolipin synthase (CRLS1)

Linked pathways:
Glycolysis via Dihydroxyacetone phosphate

Proteins:
Phosphatidate cytidylyltransferase 2 (CDS2, O95674); Cardiolipin synthase (CRLS1, Q9UJA2); CDP-diacylglycerol--glycerol-3-phosphate 3-phosphatidyltransferase, mitochondrial (PGS1, Q32NB8); Glycerol-3-phosphate acyltransferase 1, mitochondrial (GPAM, Q9HCL2); Glycerol-3-phosphate dehydrogenase [NAD(+)], cytoplasmic (GPD1, P21695); Phosphatidylglycerophosphatase and protein-tyrosine phosphatase 1 (PTPMT1, Q8WUK0); 1-acyl-sn-glycerol-3-phosphate acyltransferase epsilon (AGPAT5, Q9NUQ2)

Metabolites:
CDP-DG(i-13:0/18:2(9Z,11Z)); CDP-DG(i-13:0/i-15:0); CL(i-13:0/i-15:0/i-13:0/18:2(9Z,11Z)); Coenzyme A; Cytidine monophosphate; Cytidine triphosphate; Dihydroxyacetone phosphate; Glycerol 3-phosphate; Hydrogen Ion; Isopentadecanoyl-CoA; Isotridecanoyl-CoA; LPA(i-13:0/0:0); NAD; NADH; PA(i-13:0/i-15:0); PG(i-13:0/i-15:0); PGP(i-13:0/i-15:0); Phosphate; Pyrophosphate; Water

References:
PMID 16678169, PMID 21173190, PMID 22409430, PMID 18238778, PMID 16460752, PMID 24549054, PMID 7772607, PMID 14702039, PMID 17974005